Pinene, camphor and geraniol degradation - Rhodovulum sp. MB263
KEGG pathway rhm00907
Organism: Rhodovulum sp. MB263 (Prokaryotes > Bacteria > Alphaproteobacteria > Rhodovulum)
Genes are placed on KEGG's reference pathway by orthology. The organism may not use every step.
Class: Metabolism > Metabolism of terpenoids and polyketides

[Reactions]
* 3-Hydroxy-3-(4-methylpent-3-en-1-yl)glutaryl-CoA => 7-Methyl-3-oxo-6-octenoyl-CoA. 3-Hydroxy-3-(4-methylpent-3-en-1-yl)glutaryl-CoA <=> 7-Methyl-3-oxo-6-octenoyl-CoA + Acetate (R08090, EC 4.1.3.4). Catalysed by hydroxymethylglutaryl-CoA lyase: B5V46_08120.
* (2E)-5-Methylhexa-2,4-dienoyl-CoA => 3-Hydroxy-5-methylhex-4-enoyl-CoA. (2E)-5-Methylhexa-2,4-dienoyl-CoA + H2O <=> 3-Hydroxy-5-methylhex-4-enoyl-CoA (R08093, EC 4.2.1.17). Catalysed by 3-hydroxyacyl-CoA dehydrogenase / enoyl-CoA hydratase / 3-hydroxybutyryl-CoA epimerase: B5V46_12550.
* 3-Hydroxy-5-methylhex-4-enoyl-CoA => 5-Methyl-3-oxo-4-hexenoyl-CoA. 3-Hydroxy-5-methylhex-4-enoyl-CoA + NAD+ <=> 5-Methyl-3-oxo-4-hexenoyl-CoA + NADH + H+ (R08094, EC 1.1.1.35). Catalysed by 3-hydroxyacyl-CoA dehydrogenase / enoyl-CoA hydratase / 3-hydroxybutyryl-CoA epimerase: B5V46_12550.
* cis-2-Methyl-5-isopropylhexa-2,5-dienoyl-CoA => 3-Hydroxy-2,6-dimethyl-5-methylene-heptanoyl-CoA. cis-2-Methyl-5-isopropylhexa-2,5-dienoyl-CoA + H2O <=> 3-Hydroxy-2,6-dimethyl-5-methylene-heptanoyl-CoA (R06411, EC 4.2.1.17). Catalysed by 3-hydroxyacyl-CoA dehydrogenase / enoyl-CoA hydratase / 3-hydroxybutyryl-CoA epimerase: B5V46_12550.
* trans-2-Methyl-5-isopropylhexa-2,5-dienoyl-CoA => 3-Hydroxy-2,6-dimethyl-5-methylene-heptanoyl-CoA. trans-2-Methyl-5-isopropylhexa-2,5-dienoyl-CoA + H2O <=> 3-Hydroxy-2,6-dimethyl-5-methylene-heptanoyl-CoA (R06412, EC 4.2.1.17). Catalysed by 3-hydroxyacyl-CoA dehydrogenase / enoyl-CoA hydratase / 3-hydroxybutyryl-CoA epimerase: B5V46_12550.
